One subsystem of 2420308.3 (emmamglass/Bacterial_Pathogens_GENRE_Database), a genome-scale metabolic model of Streptococcus sp. FDAARGOS_520: 4 reactions and 5 genes.
The model file names no subsystems; reactions are grouped by the subsystem or pathway that their identifiers have in BiGG, VMH, KEGG or MetaCyc, so a group may be only a fragment of its pathway.
Identifiers like sag:SAG0054 are KEGG genes, often of other species, which seem to stand in for this genome's matching genes.

- 2-Phenyl-1,3-propanediol monocarbamate + NAD <=> 3-Carbamoyl-2-phenylpropionaldehyde + NADH + H+ in the cytosol. 2-phenyl-1,3-propanediol monocarbamate:NAD+ oxidoreductase (EC 1.1.1.1), encoded by sag:SAG0054 or sag:SAG0428 or std:SPPN_10495.
- 4-Hydroxy-5-phenyltetrahydro-1,3-oxazin-2-one + NAD => 5-Phenyl-1,3-oxazinane-2,4-dione + NADH + H+ in the cytosol. 4-hydroxy-5-phenyltetrahydro-1,3-oxazin-2-one:NAD+ oxidoreductase (EC 1.1.1.1), encoded by sag:SAG0054 or sag:SAG0428 or std:SPPN_10495.
- Aldophosphamide + NADH + H+ <=> Alcophosphamide + NAD in the cytosol. alcophosphamide:NAD+ oxidoreductase (EC 1.1.1.1), encoded by sag:SAG0054 or sag:SAG0428 or std:SPPN_10495.
- GSH + Aldophosphamide <=> 4-Glutathionyl cyclophosphamide + H2O in the cytosol. 4-Glutathionyl Cyclophosphamide Hydrolase (EC 2.5.1.18), encoded by sas:SAS0873 or skh:STH12_03033.

Genes: sag:SAG0054, sag:SAG0428, std:SPPN_10495, sas:SAS0873, skh:STH12_03033

Subsystem: Drug metabolism - cytochrome P450